One subsystem of AGORA 1.03 Enterococcus faecalis TX0104, a genome-scale metabolic model of Enterococcus faecalis TX0104: 3 reactions and 1 gene.

1. Cobinamide adenyltransferase, EC 2.5.1.17
   ATP + Cobinamide + proton ⇌ Adenosyl cobinamide + triphosphate(5-)  (cytosol)
   Genes: 491074.3.peg.253

2. cob(I)alamin adenosyltransferase, EC 2.5.1.17
   ATP + Cob(I)alamin + proton ⇌ Adenosylcobalamin + triphosphate(5-)  (cytosol)
   Genes: 491074.3.peg.253

3. cob(I)yrinic acid a,c-diamide adenosyltransferase, EC 2.5.1.17
   ATP + Cob(I)yrinate a,c diamide + proton → Adenosyl cobyrinate diamide + triphosphate(5-)  (cytosol)
   Genes: 491074.3.peg.253

Subsystem: Vitamin B12 metabolism